Monobactam biosynthesis - Flavobacteriaceae bacterium UJ101
KEGG pathway fbu00261
Organism: Flavobacteriaceae bacterium UJ101 (Prokaryotes > Bacteria > Bacteroidota > unclassified Flavobacteriaceae)
Derived from the reference map by orthology, which does not show that the pathway is active here.
Class: Metabolism > Biosynthesis of other secondary metabolites

## Reactions
* L-Aspartate => 4-Phospho-L-aspartate. ATP + L-Aspartate <=> ADP + 4-Phospho-L-aspartate (R00480, EC 2.7.2.4). Catalysed by aspartate kinase: lysC (UJ101_02182), UJ101_02281; bifunctional aspartokinase / homoserine dehydrogenase 1: thrA (UJ101_01686).
* Sulfate => Adenylyl sulfate. ATP + Sulfate <=> Diphosphate + Adenylyl sulfate (R00529, EC 2.7.7.4). Catalysed by sulfate adenylyltransferase subunit 1: cysN (UJ101_00325); sulfate adenylyltransferase subunit 2: cysD (UJ101_00326).
* Pyruvate + L-Aspartate 4-semialdehyde => (2S,4S)-4-Hydroxy-2,3,4,5-tetrahydrodipicolinate. L-Aspartate 4-semialdehyde + Pyruvate <=> (2S,4S)-4-Hydroxy-2,3,4,5-tetrahydrodipicolinate + H2O (R10147, EC 4.3.3.7). Catalysed by 4-hydroxy-tetrahydrodipicolinate synthase: dapA (UJ101_00518).
* (2S,4S)-4-Hydroxy-2,3,4,5-tetrahydrodipicolinate => 2,3,4,5-Tetrahydrodipicolinate. 2,3,4,5-Tetrahydrodipicolinate + NAD+ + H2O <=> (2S,4S)-4-Hydroxy-2,3,4,5-tetrahydrodipicolinate + NADH + H+ (R04198, EC 1.17.1.8). Catalysed by 4-hydroxy-tetrahydrodipicolinate reductase: dapB (UJ101_00239).
* (2S,4S)-4-Hydroxy-2,3,4,5-tetrahydrodipicolinate => 2,3,4,5-Tetrahydrodipicolinate. 2,3,4,5-Tetrahydrodipicolinate + NADP+ + H2O <=> (2S,4S)-4-Hydroxy-2,3,4,5-tetrahydrodipicolinate + NADPH + H+ (R04199, EC 1.17.1.8). Catalysed by 4-hydroxy-tetrahydrodipicolinate reductase: dapB.

## Other genes on the map
* asd (UJ101_01356): aspartate-semialdehyde dehydrogenase [K00133; EC 1.2.1.11]
